blankName (saracardoso/Metabolic_Models), a genome-scale metabolic model of Homo sapiens: subsystems with one or two reactions

Fatty acid desaturation (odd-chain)
- H+ + heptadecanoyl-CoA + NADPH + O2 => (10Z)-heptadecenoyl-CoA + 2 H2O + NADP+ in the cytosol. MAR02288 (EC 1.14.19.1), encoded by SCD or SCD5.
- H+ + heptadecanoyl-CoA + NADPH + O2 => 9-heptadecenoyl-CoA + 2 H2O + NADP+ in the cytosol. MAR02289 (EC 1.14.19.1), encoded by SCD or SCD5.

Lipoic acid metabolism
- H+ + lipoic acid + NADH <=> dihydrolipoate + NAD+ in the cytosol. MAR06397 (EC 1.8.1.4), encoded by DLD.

Beta oxidation of odd-chain fatty acids (peroxisomal)
- 10 CoA + 10 H2O + 10 NAD+ + 10 O2 + tricosanoyl-CoA => 10 acetyl-CoA + 10 H+ + 10 H2O2 + 10 NADH + propanoyl-CoA in the peroxisome. MAR03056, no gene assigned. PMID 16756494.

Urea cycle
- 2 ATP + CO2 + H2O + NH4+ => 2 ADP + carbamoyl-phosphate + 3 H+ + Pi in the mitochondria. Carbon-Dioxide:Ammonia Ligase (ADP-Forming, Carbamate-Phosphorylating) (EC 6.3.4.16), encoded by CPS1. PMID 15897806, 175068, 2893372, 3886433, 4347313, 7248316. Closed in the default model.
- 4-aminobutanal <=> 1-pyrroline + H2O in the cytosol. RE0691C, no gene assigned. PMID 10047787, 7040832.

Vitamin C metabolism
- monodehydroascorbate => dehydroascorbic acid + H+ in the cytosol. RE2898C (EC 1.1.1.188), no gene assigned. PMID 11160563.

Vitamin B2 metabolism
- FAD + H2O => AMP + 2 H+ + FMN in the extracellular. FAD Diphosphatase, encoded by ENPP1.

CoA catabolism
- H2O + CoA => Pi + dephospho-CoA in the extracellular. Lysosomal Acid Phosphorylase (CoA), no gene assigned. Closed in the default model.

Hippurate metabolism
- ATP + CoA + benzoate => AMP + PPi + Benzoyl Coenzyme A in the mitochondria. Benzoyl Coenzyme A Formation, no gene assigned. PMID 20849615, 23342949. Closed in the default model.
- glycine + Benzoyl Coenzyme A => CoA + H+ + hippurate in the mitochondria. Hippurate (Benzoylglycinate) Formation, no gene assigned. PMID 20849615, 23342949. Closed in the default model.